L-histidine biosynthesis in an organism that the file does not name
Subsystem of combine_halo_meta100_iML1515_gap_fill_with_core_biomass_without_missing_genes (Halo-GEM), a genome-scale metabolic model of an organism that the file does not name. It holds 4 reactions and 2 genes.

1. phosphoribosyl-ATP pyrophosphatase;phosphoribosyl-ATP pyrophosphohydrolase (HISTPRATPHYD-RXN), EC 3.6.1.31
   1-(5-phospho-beta-D-ribosyl)-ATP + H2O => 1-(5-phospho-beta-D-ribosyl)-AMP + diphosphate + 2 H+  (cytosol)
   Genes: g3860

2. phosphoribosyl-AMP cyclohydrolase (HISTCYCLOHYD-RXN), EC 3.5.4.19
   1-(5-phospho-beta-D-ribosyl)-AMP + H2O => 1-(5-phospho-beta-D-ribosyl)-5-[(5-phosphoribosylamino)methylideneamino]imidazole-4-carboxamide  (cytosol)
   Genes: g3860

3. histidinol dehydrogenase (HISTOLDEHYD-RXN)
   histidinol + NAD+ <=> histidinal + NADH + H+  (cytosol)
   Genes: g0381

4. histidinol dehydrogenase;histidinal dehydrogenase (HISTALDEHYD-RXN)
   histidinal + NAD+ + H2O => L-histidine + NADH + 2 H+  (cytosol)
   Genes: g0381